Transport, extracellular in Homo sapiens
Subsystem of enterocyte_VMH_v3 (Anna-cell/mimeco), a genome-scale metabolic model of Homo sapiens. It holds 179 reactions and 81 genes.
The model file names no subsystems; reactions are grouped by the subsystem or pathway that their identifiers have in BiGG, VMH, KEGG or MetaCyc, so a group may be only a fragment of its pathway.

1. bicarbonate transport (Na/HCO3 1:2 cotransport)
   2 Bicarbonate [boundary] + Sodium [boundary] <=> 2 Bicarbonate [cytosol] + Sodium [cytosol]
   Genes: SLC4A5 or SLC4A4 or SLC4A5 or SLC4A5 or SLC4A5

2. Bicarbonate transport (Na/HCO3 1:3 cotransport)
   3 Bicarbonate [boundary] + Sodium [boundary] <=> 3 Bicarbonate [cytosol] + Sodium [cytosol]

3. bicarbonate transport (Cl-/HCO3- exchange)
   Bicarbonate [boundary] + Chloride [cytosol] <=> Bicarbonate [cytosol] + Chloride [boundary]
   Genes: SLC4A2 or SLC4A9 or SLC4A1 or SLC4A3 or SLC4A3

4. glycine reversible transport via sodium and chloride symport (2:1:1)
   2 Sodium [boundary] + Glycine [boundary] + Chloride [boundary] <=> 2 Sodium [cytosol] + Chloride [cytosol] + Glycine [cytosol]
   Genes: SLC6A9 or SLC6A9

5. Na+-K+-Cl- cotransport
   Sodium [boundary] + 2 Chloride [boundary] + potassium [boundary] <=> Sodium [cytosol] + 2 Chloride [cytosol] + potassium [cytosol]
   Genes: SLC12A1 or SLC12A2

6. D-alanine/glycine reversible exchange
   D-alanine [boundary] + Glycine [cytosol] <=> D-alanine [cytosol] + Glycine [boundary]
   Genes: SLC7A10 and SLC3A2

7. L-alanine/glutamine reversible exchange
   D-alanine [boundary] + L-glutamine [cytosol] <=> D-alanine [cytosol] + L-glutamine [boundary]
   Genes: SLC7A10 and SLC3A2

8. L-alanine/glutamine reversible exchange
   L-alanine [boundary] + L-glutamine [cytosol] <=> L-alanine [cytosol] + L-glutamine [boundary]
   Genes: SLC3A2 and SLC7A10

9. Hydrolysis of Alanylalanine
   H2O + D-Alanyl-D-alanine <=> 2 L-alanine  (cytosol)
   Genes: CNDP1 or CNDP2

10. L-alanine/glycine reversible exchange
   L-alanine [boundary] + Glycine [cytosol] <=> L-alanine [cytosol] + Glycine [boundary]
   Genes: SLC7A10 and SLC3A2

11. L-alanine/L-cysteine Na-dependent exchange (Cys-L in)
   Sodium [boundary] + L-alanine [cytosol] + L-cysteine [boundary] => Sodium [cytosol] + L-alanine [boundary] + L-cysteine [cytosol]
   Genes: SLC1A4 or SLC1A5

12. exit of hydroxy-prloine across the basolateral surface of enterocytes
   Sodium [boundary] + L-alanine [boundary] + trans-4-hydroxy-L-proline [cytosol] => Sodium [cytosol] + L-alanine [cytosol] + trans-4-hydroxy-L-proline [boundary]
   Genes: SLC1A4

13. transport of L-Cystine into the cell in exchange for L-Alanine by b0,+AT transporter at the apical surfaces of the membranes of small intestine and renal cells.
   L-alanine [cytosol] + L-cystine [extracellular space] => L-alanine [extracellular space] + L-cystine [cytosol]
   Genes: SLC7A9 and SLC3A1

14. transport of L-Alanine into the intestinal cells by ATB0 transporter
   2 Sodium [extracellular space] + Chloride [extracellular space] + L-alanine [extracellular space] => 2 Sodium [cytosol] + L-alanine [cytosol] + Chloride [cytosol]
   Genes: SLC6A14

15. transport of L-Ornithine into the cell in exchange for L-Alanine by b0,+AT transporter at the apical surfaces of the membranes of small intestine and renal cells.
   L-alanine [cytosol] + Ornithine [extracellular space] => L-alanine [extracellular space] + Ornithine [cytosol]
   Genes: SLC7A9 and SLC3A1

16. ornithine transport via diffusion (extracellular to periplasm)
   Ornithine [boundary] <=> Ornithine [cytosol]
   Genes: SLC7A1

17. L-alanine/L-serine Na-dependent exchange (Ser-L in)
   Sodium [boundary] + L-alanine [cytosol] + L-serine [boundary] => Sodium [cytosol] + L-alanine [boundary] + L-serine [cytosol]
   Genes: SLC1A4 or SLC1A5

18. L-alanine/L-cysteine Na-dependent exchange (Ala-L in)
   Sodium [boundary] + L-alanine [boundary] + L-cysteine [cytosol] => Sodium [cytosol] + L-alanine [cytosol] + L-cysteine [boundary]
   Genes: SLC1A4 or SLC1A5

19. L-alanine/L-threonine Na-dependent exchange (Thr-L in)
   Sodium [boundary] + L-alanine [cytosol] + L-threonine [boundary] => Sodium [cytosol] + L-alanine [boundary] + L-threonine [cytosol]
   Genes: SLC1A4 or SLC1A5

20. L-alanine/L-serine Na-dependent exchange (Ala-L in)
   Sodium [boundary] + L-alanine [boundary] + L-serine [cytosol] => Sodium [cytosol] + L-alanine [cytosol] + L-serine [boundary]
   Genes: SLC1A4 or SLC1A5

21. L-serine/L-cysteine Na-dependent exchange (Ser-L in)
   Sodium [boundary] + L-cysteine [cytosol] + L-serine [boundary] => Sodium [cytosol] + L-cysteine [boundary] + L-serine [cytosol]
   Genes: SLC1A4 or SLC1A5

22. L-cysteine/L-glutamine reversible exchanger
   L-cysteine [boundary] + L-glutamine [cytosol] <=> L-cysteine [cytosol] + L-glutamine [boundary]
   Genes: SLC3A2 and SLC7A10

23. L-cysteine/glycine exchanger
   L-cysteine [cytosol] + Glycine [boundary] => L-cysteine [boundary] + Glycine [cytosol]
   Genes: SLC7A8 and SLC3A2

24. transport of L-Cysteine into the cell and efflux of L-Phenylalanine out of the cell by LAT2 on the basolateral surfaces of kidney and intestine.
   L-cysteine [boundary] + L-phenylalanine [cytosol] => L-cysteine [cytosol] + L-phenylalanine [boundary]
   Genes: SLC7A8 and SLC3A2

25. transport of L-Cysteine into the cell coupled with co-transport with Sodium and counter transport with proton by SNAT5 transporter.
   H+ [cytosol] + Sodium [extracellular space] + L-cysteine [extracellular space] <=> Sodium [cytosol] + H+ [extracellular space] + L-cysteine [cytosol]
   Genes: SLC38A5

26. L-cysteine transport via diffusion (extracellular to cytosol)
   L-cysteine [boundary] <=> L-cysteine [cytosol]
   Genes: SLC43A2

27. L-cysteine/L-threonine Na-dependent exchange (Thr-L in)
   Sodium [boundary] + L-cysteine [cytosol] + L-threonine [boundary] => Sodium [cytosol] + L-cysteine [boundary] + L-threonine [cytosol]
   Genes: SLC1A4 or SLC1A5

28. L-serine/L-cysteine Na-dependent exchange (Cys-L in)
   Sodium [boundary] + L-cysteine [boundary] + L-serine [cytosol] => Sodium [cytosol] + L-cysteine [cytosol] + L-serine [boundary]
   Genes: SLC1A4 or SLC1A5

29. L-Serine/Glutamine reversible exchange
   L-glutamine [cytosol] + L-serine [boundary] <=> L-glutamine [boundary] + L-serine [cytosol]
   Genes: SLC7A10 and SLC3A2

30. transport of Glutamine by y+LAT1 or y+LAT2 with co-transporter of h in small intestine and kidney
   L-glutamine [boundary] + L-argininium(1+) [cytosol] + H+ [boundary] => H+ [cytosol] + L-glutamine [cytosol] + L-argininium(1+) [boundary]
   Genes: (SLC7A7 or SLC7A6) and SLC3A2

31. L-arginine transport via diffusion
   L-argininium(1+) [boundary] <=> L-argininium(1+) [cytosol]
   Genes: SLC7A1

32. transport of Alanine by y+LAT1 or y+LAT2 with co-transporter of h in small intestine and kidney
   L-alanine [boundary] + L-argininium(1+) [cytosol] + H+ [boundary] => H+ [cytosol] + L-alanine [cytosol] + L-argininium(1+) [boundary]
   Genes: (SLC7A7 or SLC7A6) and SLC3A2

33. transport of L-Histidine by y+LAT1 or y+LAT2 transporters in small intestine and kidney
   Sodium [boundary] + L-argininium(1+) [cytosol] + L-histidine [boundary] => Sodium [cytosol] + L-argininium(1+) [boundary] + L-histidine [cytosol]
   Genes: (SLC7A7 or SLC7A6) and SLC3A2

34. transport of L-Histidine by y+ transporter
   L-histidine [cytosol] <=> L-histidine [boundary]
   Genes: SLC7A1

35. transport of Histidine by y+LAT1 or y+LAT2 with co-transporter of h in small intestine and kidney
   L-argininium(1+) [cytosol] + H+ [boundary] + L-histidine [boundary] => H+ [cytosol] + L-argininium(1+) [boundary] + L-histidine [cytosol]
   Genes: (SLC7A7 or SLC7A6) and SLC3A2

36. transport of L-Histidine into the cell coupled with co-transport with Sodium and counter transport with proton by SNAT5 transporter.
   H+ [cytosol] + Sodium [extracellular space] + L-histidine [extracellular space] <=> Sodium [cytosol] + H+ [extracellular space] + L-histidine [cytosol]
   Genes: SLC38A5

37. transport of Leucine by y+LAT1 or y+LAT2 with co-transporter of h in small intestine and kidney
   L-argininium(1+) [cytosol] + H+ [boundary] + L-leucine [boundary] => H+ [cytosol] + L-leucine [cytosol] + L-argininium(1+) [boundary]
   Genes: (SLC7A7 or SLC7A6) and SLC3A2

38. transport of 3,4-Dihydroxy-L-phenylalanine by LAT1 in association with 4F2hc, across the apical surface of the memebranes.
   L-dopa [extracellular space] + L-leucine [cytosol] => L-dopa [cytosol] + L-leucine [extracellular space]
   Genes: SLC7A5 and SLC3A2

39. 3,4-Dihydroxy-L-phenylalanine transport
   L-dopa [boundary] <=> L-dopa [cytosol]
   Genes: SLC16A10

40. transport of L-Leucine into the intestinal cells by ATB0 transporter
   L-leucine [extracellular space] + 2 Sodium [extracellular space] + Chloride [extracellular space] => 2 Sodium [cytosol] + L-leucine [cytosol] + Chloride [cytosol]
   Genes: SLC6A14

41. transport of L-Cystine into the cell in exchange for L-Leucine by b0,+AT transporter at the apical surfaces of the membranes of small intestine and renal cells.
   L-leucine [cytosol] + L-cystine [extracellular space] => L-leucine [extracellular space] + L-cystine [cytosol]
   Genes: SLC7A9 and SLC3A1

42. hydrolysis of Glycylleucine in the small intestine for cellular uptake, EC 3.4.11.2
   H2O + Glycylleucine <=> L-leucine + Glycine  (cytosol)
   Genes: DPEP1 or CNDP2

43. hydrolysis of Prolylglycine in the small intestine for cellular uptake, EC 3.4.13.18
   H2O + Glycylproline <=> Glycine + L-proline  (cytosol)
   Genes: PEPD

44. hydrolysis of glycylsarcosine for uptake
   H2O + Glycylsarcosine <=> Glycine + Sarcosine  (cytosol)
   Genes: TPP1

45. transport of Glycine into the cell coupled with co-transport with Sodium and counter transport with proton by SNAT5 transporter.
   H+ [cytosol] + Sodium [extracellular space] + Glycine [extracellular space] <=> Sodium [cytosol] + H+ [extracellular space] + Glycine [cytosol]
   Genes: SLC38A5

46. hydrolysis of leucylglycine, EC 3.4.11.1
   H2O + Leucylglycine <=> L-leucine + Glycine  (cytosol)

47. D-Serine/Glycine reversible exchange
   Glycine [cytosol] + D-serine [extracellular space] <=> Glycine [boundary] + D-serine [cytosol]
   Genes: SLC7A10 and SLC3A2

48. glycine transport via sodium symport
   Sodium [boundary] + Glycine [boundary] => Sodium [cytosol] + Glycine [cytosol]
   Genes: SLC38A1 or SLC6A14 or SLC38A2 or SLC38A4

49. L-Serine/Glycine reversible exchange
   Glycine [cytosol] + L-serine [boundary] <=> Glycine [boundary] + L-serine [cytosol]
   Genes: SLC7A10 and SLC3A2

50. L-threonine/glycine reversible exchange
   Glycine [cytosol] + L-threonine [boundary] <=> Glycine [boundary] + L-threonine [cytosol]
   Genes: SLC7A10 and SLC3A2

51. L-alanine/L-threonine Na-dependent exchange (Ala-L in)
   Sodium [boundary] + L-alanine [boundary] + L-threonine [cytosol] => Sodium [cytosol] + L-alanine [cytosol] + L-threonine [boundary]
   Genes: SLC1A4 or SLC1A5

52. L-threonine/glycine reversible exchange
   L-glutamine [cytosol] + L-threonine [boundary] <=> L-glutamine [boundary] + L-threonine [cytosol]
   Genes: SLC7A10 and SLC3A2

53. D-Serine/Glutamine reversible exchange
   L-glutamine [cytosol] + D-serine [extracellular space] <=> L-glutamine [boundary] + D-serine [cytosol]
   Genes: SLC7A10 and SLC3A2

54. L-cysteine/L-threonine Na-dependent exchange (Cys-L in)
   Sodium [boundary] + L-cysteine [boundary] + L-threonine [cytosol] => Sodium [cytosol] + L-cysteine [cytosol] + L-threonine [boundary]
   Genes: SLC1A4 or SLC1A5

55. transport of L-Threonine into the cell and efflux of L-Phenylalanine out of the cell by LAT2 on the basolateral surfaces of kidney and intestine.
   L-phenylalanine [cytosol] + L-threonine [boundary] => L-phenylalanine [boundary] + L-threonine [cytosol]
   Genes: SLC7A8 and SLC3A2

56. transport of L-Leucine into the cell and efflux of L-Phenylalanine out of the cell by LAT2 on the basolateral surfaces of kidney and intestine.
   L-phenylalanine [cytosol] + L-leucine [boundary] <=> L-leucine [cytosol] + L-phenylalanine [boundary]
   Genes: SLC7A8 and SLC3A2

57. transport of L-Isoleucine by LAT1 in association with 4F2hc, across the apical surface of the memebranes.
   L-leucine [cytosol] + L-isoleucine [extracellular space] => L-leucine [extracellular space] + L-isoleucine [cytosol]
   Genes: SLC7A5 and SLC3A2

58. L-isoleucine transport via diffusion (extracellular to cytosol)
   L-isoleucine [boundary] <=> L-isoleucine [cytosol]
   Genes: SLC43A1 or SLC43A2

59. L-leucine transport via diffusion (extracellular to cytosol)
   L-leucine [boundary] <=> L-leucine [cytosol]
   Genes: SLC43A1 or SLC43A2

60. transport of L-Ornithine  into the cell in exchange for L-Leucine by b0,+AT transporter at the apical surfaces of the membranes of small intestine and renal cells.
   L-leucine [cytosol] + Ornithine [extracellular space] => L-leucine [extracellular space] + Ornithine [cytosol]
   Genes: SLC7A9 and SLC3A1

61. transport of L-Valine by LAT1 in association with 4F2hc, across the apical surface of the memebranes.
   L-leucine [cytosol] + L-valine [extracellular space] => L-leucine [extracellular space] + L-valine [cytosol]
   Genes: SLC7A5 and SLC3A2

62. L-valine transport via diffusion (extracellular to cytosol)
   L-valine [boundary] <=> L-valine [cytosol]
   Genes: SLC43A1 or SLC43A2

63. L-phenylalanine transport via diffusion (extracellular to cytosol)
   L-phenylalanine [boundary] <=> L-phenylalanine [cytosol]
   Genes: SLC16A10 or SLC43A2

64. transport of L-Asparagine into the cell and efflux of L-Phenylalanine out of the cell by LAT2 on the basolateral surfaces of kidney and intestine.
   L-phenylalanine [cytosol] + L-asparagine [boundary] => L-asparagine [cytosol] + L-phenylalanine [boundary]
   Genes: SLC7A8 and SLC3A2

65. Major Facilitator(MFS) TCDB:2.A.1.44.1
   L-asparagine [boundary] <=> L-asparagine [cytosol]

66. transport of Phenylalanine by y+LAT1 or y+LAT2 with co-transporter of h in small intestine and kidney
   L-phenylalanine [boundary] + L-argininium(1+) [cytosol] + H+ [boundary] => H+ [cytosol] + L-phenylalanine [cytosol] + L-argininium(1+) [boundary]
   Genes: (SLC7A7 or SLC7A6) and SLC3A2

67. transport of L-Isoleucine into the cell and efflux of L-Phenylalanine out of the cell by LAT2 on the basolateral surfaces of kidney and intestine.
   L-isoleucine [boundary] + L-phenylalanine [cytosol] => L-isoleucine [cytosol] + L-phenylalanine [boundary]
   Genes: SLC7A8 and SLC3A2

68. transport of L-Tyrosine into the cell and efflux of L-Phenylalanine out of the cell by LAT2 on the basolateral surfaces of kidney and intestine.
   L-phenylalanine [cytosol] + L-tyrosine [boundary] => L-phenylalanine [boundary] + L-tyrosine [cytosol]
   Genes: SLC7A8 and SLC3A2

69. L-tyrosine transport
   L-tyrosine [boundary] <=> L-tyrosine [cytosol]
   Genes: SLC16A10

70. transport of L-Valine into the cell and efflux of L-Phenylalanine out of the cell by LAT2 on the basolateral surfaces of kidney and intestine.
   L-phenylalanine [cytosol] + L-valine [boundary] => L-phenylalanine [boundary] + L-valine [cytosol]
   Genes: SLC7A8 and SLC3A2

71. L-serine/L-threonine Na-dependent exchange (Ser-L in)
   Sodium [boundary] + L-serine [boundary] + L-threonine [cytosol] => Sodium [cytosol] + L-serine [cytosol] + L-threonine [boundary]
   Genes: SLC1A4 or SLC1A5

72. L-serine/L-threonine Na-dependent exchange (Thr-L in)
   Sodium [boundary] + L-serine [cytosol] + L-threonine [boundary] => Sodium [cytosol] + L-serine [boundary] + L-threonine [cytosol]
   Genes: SLC1A4 or SLC1A5

73. Serine/Lysine Na-dependent exchange (Ser in)
   Sodium [boundary] + L-serine [boundary] + L-lysinium(1+) [cytosol] => Sodium [cytosol] + L-serine [cytosol] + L-lysinium(1+) [boundary]
   Genes: SLC7A7 and SLC3A1

74. L-lysine transport via diffusion
   L-lysinium(1+) [boundary] <=> L-lysinium(1+) [cytosol]
   Genes: SLC7A1

75. aspartate intake by system ASCT-1 transporter
   Sodium [boundary] + L-aspartate(1-) [boundary] + L-proline [cytosol] => Sodium [cytosol] + L-aspartate(1-) [cytosol] + L-proline [boundary]
   Genes: SLC1A4

76. diffusion of aspartate into blood
   L-aspartate(1-) [cytosol] => L-aspartate(1-) [boundary]

77. Na+/Proline-L symporter
   Sodium [boundary] + L-proline [boundary] => Sodium [cytosol] + L-proline [cytosol]
   Genes: SLC38A4 or SLC38A1 or SLC38A2

78. glutamate intake by system ASCT-1 transporter
   Sodium [boundary] + L-proline [cytosol] + L-glutamate(1-) [boundary] => Sodium [cytosol] + L-glutamate(1-) [cytosol] + L-proline [boundary]
   Genes: SLC1A4

79. L-cystine/L-glutamate exchanger
   L-glutamate(1-) [cytosol] + L-cystine [boundary] => L-cystine [cytosol] + L-glutamate(1-) [boundary]
   Genes: SLC7A11 and SLC3A2

80. Y+LAT2 Utilized transport
   Sodium [boundary] + L-alanine [boundary] + L-proline [cytosol] => Sodium [cytosol] + L-alanine [cytosol] + L-proline [boundary]
   Genes: SLC7A5

81. transport of Methionine by y+LAT1 or y+LAT2 with co-transporter of h in small intestine and kidney
   L-argininium(1+) [cytosol] + H+ [boundary] + L-methionine [boundary] => H+ [cytosol] + L-argininium(1+) [boundary] + L-methionine [cytosol]
   Genes: (SLC7A7 or SLC7A6) and SLC3A2

82. L-methionine transport via diffusion (extracellular to cytosol)
   L-methionine [boundary] <=> L-methionine [cytosol]
   Genes: SLC43A1 or SLC43A2

83. Alanine-Sodium symporter
   Sodium [boundary] + L-alanine [boundary] => Sodium [cytosol] + L-alanine [cytosol]
   Genes: SLC38A2 or SLC7A2 or SLC6A14 or SLC7A1 or SLC38A1 or SLC38A4 or SLC7A3

84. transport of L-OH-Proline by the apical IMINO amino acid transporters in kidney and intestine
   trans-4-hydroxy-L-proline [extracellular space] + 2 Sodium [extracellular space] + Chloride [extracellular space] => 2 Sodium [cytosol] + trans-4-hydroxy-L-proline [cytosol] + Chloride [cytosol]
   Genes: SLC6A20 and CLTRN

85. adenosine facilated transport in cytosol
   Adenosine [boundary] <=> Adenosine [cytosol]
   Genes: SLC29A2 or SLC29A1

86. transport of Alanylalanine by the apical PEPT1 amino acid transporters across the brush border cells of the enterocytes of the intestine and renal cells
   D-Alanyl-D-alanine [extracellular space] + H+ [extracellular space] => H+ [cytosol] + D-Alanyl-D-alanine [cytosol]
   Genes: SLC15A1

87. uptake of arachidate by the enterocytes
   CoA [cytosol] + ATP(4-) [cytosol] + arachidate [extracellular space] => AMP [cytosol] + Diphosphate [cytosol] + arachidyl coenzyme A [cytosol]

88. transport of L-Arginine into the intestinal cells by ATB0 transporter
   2 Sodium [extracellular space] + Chloride [extracellular space] + L-argininium(1+) [extracellular space] => 2 Sodium [cytosol] + Chloride [cytosol] + L-argininium(1+) [cytosol]
   Genes: SLC6A14

89. transport of L-Ascorbate by SVCT1 or SVCT2 transporter
   H2O [cytosol] + 2 Sodium [extracellular space] + ATP(4-) [cytosol] + L-ascorbate [extracellular space] => H+ [cytosol] + 2 Sodium [cytosol] + ADP [cytosol] + phosphate [cytosol] + L-ascorbate [cytosol]
   Genes: SLC23A1 or SLC23A2

90. L-ascorbate transport via facilitated diffusion
   L-ascorbate [boundary] <=> L-ascorbate [cytosol]

91. transport of L-Asparagine into the intestinal cells by ATB0 transporter
   2 Sodium [extracellular space] + Chloride [extracellular space] + L-asparagine [extracellular space] => 2 Sodium [cytosol] + Chloride [cytosol] + L-asparagine [cytosol]
   Genes: SLC6A14

92. release of D-aspartate into blood
   D-aspartate(1-) [cytosol] <=> D-aspartate(1-) [boundary]

93. transport of beta alanine into the intestinal cells by beta transport system
   2 Sodium [extracellular space] + Chloride [extracellular space] + beta-alanine [extracellular space] => 2 Sodium [cytosol] + Chloride [cytosol] + beta-alanine [cytosol]
   Genes: SLC6A6

94. Amino acid transporter ATB0+ Facilitated diffusion
   beta-alanine [cytosol] <=> beta-alanine [boundary]

95. bilirubin beta-diglucuronide transport MDR
   H2O [cytosol] + ATP(4-) [cytosol] + bis(beta-glucosyluronate)bilirubin [cytosol] => H+ [cytosol] + ADP [cytosol] + phosphate [cytosol] + bis(beta-glucosyluronate)bilirubin [boundary]
   Genes: ABCC1

96. transport of L-Carnosine by the apical PEPT1 amino acid transporters across the brush border cells of the enterocytes of the intestine and renal cells
   H+ [extracellular space] + carnosine [extracellular space] => H+ [cytosol] + carnosine [cytosol]
   Genes: SLC15A1

97. ABC bile acid transporter
   H2O [cytosol] + ATP(4-) [cytosol] + Cholate [cytosol] => H+ [cytosol] + ADP [cytosol] + phosphate [cytosol] + Cholate [boundary]
   Genes: ABCC3 or ABCB11 or ABCC3 or ABCC3

98. CHOLESTTDe vesicular transport
   cholesterol [cytosol] => cholesterol [boundary]

99. Choline uniport
   Choline [boundary] <=> Choline [cytosol]
   Genes: SLC22A2 or SLC22A5 or SLC22A2

100. CO2 transporter via diffusion
   CO2 [boundary] <=> CO2 [cytosol]

101. CO transporter via diffusion
   carbon monoxide [cytosol] <=> carbon monoxide [boundary]

102. L-carnitine reversible transport
   L-Carnitine [boundary] <=> L-Carnitine [cytosol]
   Genes: SLC22A5

103. transport of L-Cysteine into the intestinal cells by ATB0 transporter
   2 Sodium [extracellular space] + Chloride [extracellular space] + L-cysteine [extracellular space] => 2 Sodium [cytosol] + Chloride [cytosol] + L-cysteine [cytosol]
   Genes: SLC6A14

104. cytidine facilated transport in cytosol
   Cytidine [boundary] <=> Cytidine [cytosol]
   Genes: SLC29A2 or SLC29A1

105. deoxyadenosine transport via diffusion
   2-deoxyadenosine [boundary] <=> 2-deoxyadenosine [cytosol]

106. deoxycytidine transport via diffusion
   Deoxycytidine [boundary] <=> Deoxycytidine [cytosol]

107. deoyguanosine transport via diffusion
   Deoxyguanosine [boundary] <=> Deoxyguanosine [cytosol]

108. dehydroascorbate transport (uniport)
   dehydroascorbide(1-) [boundary] <=> dehydroascorbide(1-) [cytosol]
   Genes: SLC2A3 or SLC2A1 or SLC2A4

109. deoxyinosine transport via diffusion
   Deoxyinosine [boundary] <=> Deoxyinosine [cytosol]

110. deoxyuridine transport via diffusion
   Deoxyuridine [boundary] <=> Deoxyuridine [cytosol]

111. uptake of food iron by DMT1 transporter
   H+ [extracellular space] + Fe2+ [extracellular space] => H+ [cytosol] + Fe2+ [cytosol]
   Genes: SLC11A2

112. D-fructose transport in via uniport
   D-Fructose [boundary] <=> D-Fructose [cytosol]
   Genes: SLC2A8 or SLC2A2 or SLC2A7 or SLC2A5 or SLC2A11

113. galactose transport (uniport)
   D-Galactose [boundary] <=> D-Galactose [cytosol]
   Genes: SLC2A8 or SLC2A1 or SLC2A3 or SLC2A2 or SLC2A10

114. glucosamine transport (uniport)
   D-Glucosamine [boundary] <=> D-Glucosamine [cytosol]
   Genes: SLC2A1 or SLC2A4 or SLC2A2

115. ABC bile acid transporter
   H2O [cytosol] + ATP(4-) [cytosol] + glycocholate [cytosol] => H+ [cytosol] + ADP [cytosol] + phosphate [cytosol] + glycocholate [boundary]
   Genes: ABCC3 or ABCB11 or ABCC3 or ABCC3

116. transport of L-Glutamine into the intestinal cells by ATB0 transporter
   2 Sodium [extracellular space] + Chloride [extracellular space] + L-glutamine [extracellular space] => 2 Sodium [cytosol] + Chloride [cytosol] + L-glutamine [cytosol]
   Genes: SLC6A14

117. transport of Glycyl-glycine by the apical PEPT1 amino acid transporters across the brush border cells of the enterocytes of the intestine and renal cells
   H+ [extracellular space] + Glycyl-glycine [extracellular space] => H+ [cytosol] + Glycyl-glycine [cytosol]
   Genes: SLC15A1

118. transport of Glycylleucine by the apical PEPT1 amino acid transporters across the brush border cells of the enterocytes of the intestine and renal cells
   H+ [extracellular space] + Glycylleucine [extracellular space] => H+ [cytosol] + Glycylleucine [cytosol]
   Genes: SLC15A1

119. transport of Glycylphenylalanine by the apical PEPT1 amino acid transporters across the brush border cells of the enterocytes of the intestine and renal cells
   H+ [extracellular space] + Glycylphenylalanine [extracellular space] => H+ [cytosol] + Glycylphenylalanine [cytosol]
   Genes: SLC15A1

120. transport of Glycylproline by the apical PEPT1 amino acid transporters across the brush border cells of the enterocytes of the intestine and renal cells
   H+ [extracellular space] + Glycylproline [extracellular space] => H+ [cytosol] + Glycylproline [cytosol]
   Genes: SLC15A1

121. transport of Glycylsarcosine by the apical PEPT1 amino acid transporters across the brush border cells of the enterocytes of the intestine, renal cells and brain.
   H+ [extracellular space] + Glycylsarcosine [extracellular space] => H+ [cytosol] + Glycylsarcosine [cytosol]
   Genes: SLC15A1

122. guanosine facilated transport in cytosol
   Guanosine [boundary] <=> Guanosine [cytosol]
   Genes: SLC29A2 or SLC29A1

123. transport of L-Isoleucine into the intestinal cells by ATB0 transporter
   2 Sodium [extracellular space] + Chloride [extracellular space] + L-isoleucine [boundary] => 2 Sodium [cytosol] + Chloride [cytosol] + L-isoleucine [cytosol]
   Genes: SLC6A14

124. Inosine transport (diffusion)
   Inosine [boundary] <=> Inosine [cytosol]
   Genes: SLC29A2 or SLC29A1

125. transport of Leucylglycine by the apical PEPT1 amino acid transporters across the brush border cells of the enterocytes of the intestine and renal cells
   H+ [extracellular space] + Leucylglycine [extracellular space] => H+ [cytosol] + Leucylglycine [cytosol]
   Genes: SLC15A1

126. transport of Leucylleucine by the apical PEPT1 amino acid transporters across the brush border cells of the enterocytes of the intestine and renal cells
   H+ [extracellular space] + Leucylleucine [extracellular space] => H+ [cytosol] + Leucylleucine [cytosol]
   Genes: SLC15A1

127. uptake of linoleic acid by the enterocytes
   CoA [cytosol] + ATP(4-) [cytosol] + linoleate [extracellular space] => AMP [cytosol] + Diphosphate [cytosol] + linoleic coenzyme A [cytosol]
   Genes: SLC27A4

128. Linoleic acid (n-C18:2) transport in via diffusion
   linoleate [boundary] <=> linoleate [cytosol]

129. fatty acid transport via diffusion
   alpha-linolenate [boundary] <=> alpha-linolenate [cytosol]

130. fatty acid transport via diffusion
   gamma-linolenate [boundary] <=> gamma-linolenate [cytosol]

131. lysophosphatidylcholine transport
   lysophosphatidylcholine [boundary] <=> lysophosphatidylcholine [cytosol]

132. transport of L-Lysine into the intestinal cells by ATB0 transporter
   2 Sodium [extracellular space] + Chloride [extracellular space] + L-lysinium(1+) [extracellular space] => 2 Sodium [cytosol] + Chloride [cytosol] + L-lysinium(1+) [cytosol]
   Genes: SLC6A14

133. L-lactate reversible transport via proton symport
   H+ [boundary] + (S)-lactate [boundary] <=> H+ [cytosol] + (S)-lactate [cytosol]
   Genes: SLC16A7 or SLC16A8 or SLC16A1 or SLC16A3

134. mannose transport (uniport)
   D-Mannose [boundary] <=> D-Mannose [cytosol]
   Genes: SLC2A1 or SLC2A3 or SLC2A2

135. transport of L-Methionine into the intestinal cells by ATB0 transporter
   2 Sodium [extracellular space] + Chloride [extracellular space] + L-methionine [extracellular space] => 2 Sodium [cytosol] + Chloride [cytosol] + L-methionine [cytosol]
   Genes: SLC6A14

136. transport of THF into the protal blood
   5-Methyltetrahydrofolate [cytosol] => 5-Methyltetrahydrofolate [boundary]

137. Na+/K+ exchanging ATPase, EC 3.6.3.9
   H2O [cytosol] + Sodium [cytosol] + ATP(4-) [cytosol] + potassium [boundary] => H+ [cytosol] + Sodium [boundary] + ADP [cytosol] + phosphate [cytosol] + potassium [cytosol]
   Genes: (ATP1B1 and ATP1A3) or (ATP1A2 and ATP1B4) or (ATP1B3 and ATP1A1) or (ATP1B1 and ATP1A4) or (ATP1B2 and ATP1A3) or (ATP1B2 and ATP1A1) or (ATP1B2 and ATP1A2) or (ATP1B1 and ATP1A1) or (ATP1B4 and ATP1A1) or (ATP1A4 and ATP1B4) or (ATP1B1 and ATP1A2)

138. o2 transport (diffusion)
   O2 [boundary] <=> O2 [cytosol]

139. uptake of octadecanoate (n-C18:0) by the enterocytes, EC 6.2.1.3
   CoA [cytosol] + ATP(4-) [cytosol] + octadecanoate (n-C18:0) [extracellular space] => AMP [cytosol] + Diphosphate [cytosol] + Stearoyl-CoA (n-C18:0CoA) [cytosol]

140. fatty acid transport via diffusion
   octadecenoate (n-C18:1) [boundary] <=> octadecenoate (n-C18:1) [cytosol]

141. Octanoate transport via diffusion
   octanoate (n-C8:0) [boundary] <=> octanoate (n-C8:0) [cytosol]

142. uptake of octadecenoate by the enterocytes
   CoA [cytosol] + ATP(4-) [cytosol] + octadecenoate (n-C18:1) [extracellular space] => AMP [cytosol] + Diphosphate [cytosol] + Octadecenoyl-CoA (n-C18:1CoA) [cytosol]
   Genes: SLC27A4

143. uptake of Hexadecanoate by the enterocytes, EC 6.2.1.3
   CoA [cytosol] + ATP(4-) [cytosol] + Hexadecanoate (n-C16:0) [extracellular space] => AMP [cytosol] + Diphosphate [cytosol] + Palmitoyl-CoA (n-C16:0CoA) [cytosol]
   Genes: SLC27A4

144. transport of L-Phenylalanine into the intestinal cells by ATB0 transporter
   2 Sodium [extracellular space] + Chloride [extracellular space] + L-phenylalanine [extracellular space] => 2 Sodium [cytosol] + Chloride [cytosol] + L-phenylalanine [cytosol]
   Genes: SLC6A14

145. heme transport
   Protoheme [boundary] => Protoheme [cytosol]
   Genes: SLC46A1

146. release of pantothenate across the basolatral membrane
   (R)-Pantothenate [cytosol] => (R)-Pantothenate [boundary]

147. transport of Prolylglycine by the apical PEPT1 amino acid transporters across the brush border cells of the enterocytes of the intestine and renal cells
   H+ [extracellular space] + L-Prolinylglycine [extracellular space] => H+ [cytosol] + L-Prolinylglycine [cytosol]
   Genes: SLC15A1

148. transport of L-Proline by the apical IMINO amino acid transporters in kidney and intestine
   2 Sodium [extracellular space] + Chloride [extracellular space] + L-proline [extracellular space] => 2 Sodium [cytosol] + Chloride [cytosol] + L-proline [cytosol]
   Genes: SLC6A20 and CLTRN

149. D-proline transport, extracellular
   D-proline [cytosol] <=> D-proline [boundary]

150. pyridoxamine transport via diffusion
   Pyridoxamine [boundary] <=> Pyridoxamine [cytosol]

151. pyridoxine transport via diffusion
   Pyridoxine [boundary] <=> Pyridoxine [cytosol]

152. Pyridoxal transport
   Pyridoxal [boundary] <=> Pyridoxal [cytosol]

153. transport of ubiquinol into lymph
   Ubiquinol-10 [cytosol] <=> Ubiquinol-10 [boundary]

154. retinoic acid transport
   all-trans-retinoate [cytosol] <=> all-trans-retinoate [boundary]

155. ribose transport via diffusion
   D-ribose [boundary] <=> D-ribose [cytosol]

156. uptake of Rtotal2 by enterocytes
   CoA [cytosol] + ATP(4-) [cytosol] + R total 2 position [extracellular space] => AMP [cytosol] + Diphosphate [cytosol] + R total 2 coenzyme A [cytosol]
   Genes: SLC27A4

157. uptake of Rtotal by enterocytes
   CoA [cytosol] + ATP(4-) [cytosol] + R total [extracellular space] => AMP [cytosol] + Diphosphate [cytosol] + R total Coenzyme A [cytosol]
   Genes: SLC27A4

158. transport of L-Serine into the intestinal cells by ATB0 transporter
   2 Sodium [extracellular space] + Chloride [extracellular space] + L-serine [extracellular space] => 2 Sodium [cytosol] + Chloride [cytosol] + L-serine [cytosol]
   Genes: SLC6A14

159. exit of sulfocysteine into extra-cellular space
   S-Sulfo-L-cysteine [cytosol] <=> S-Sulfo-L-cysteine [boundary]

160. absorption for spermine across the basolateral side
   spermine(4+) [boundary] <=> spermine(4+) [cytosol]

161. transport of taurine into the intestinal cells by beta transport system
   2 Sodium [extracellular space] + Chloride [extracellular space] + Taurine [extracellular space] => 2 Sodium [cytosol] + Chloride [cytosol] + Taurine [cytosol]
   Genes: SLC6A6

162. transport of taurine into the intestinal cells by PAT1
   H+ [extracellular space] + Taurine [extracellular space] => H+ [cytosol] + Taurine [cytosol]
   Genes: SLC36A1

163. ABC bile acid transporter
   H2O [cytosol] + ATP(4-) [cytosol] + taurocholic acid [cytosol] => H+ [cytosol] + ADP [cytosol] + phosphate [cytosol] + taurocholic acid [boundary]
   Genes: ABCC3 or ABCB11 or ABCC3 or ABCC3

164. thiamine exit from the neterocytes
   H2O [cytosol] + ATP(4-) [cytosol] + Thiamin [cytosol] => H+ [cytosol] + ADP [cytosol] + phosphate [cytosol] + Thiamin [boundary]

165. Thiamine transport in via proton  antiport
   H+ [boundary] + Thiamin [cytosol] => H+ [cytosol] + Thiamin [boundary]
   Genes: SLC19A3 or SLC19A2

166. transport of L-Threonine into the intestinal cells by ATB0 transporter
   2 Sodium [extracellular space] + Chloride [extracellular space] + L-threonine [extracellular space] => 2 Sodium [cytosol] + Chloride [cytosol] + L-threonine [cytosol]
   Genes: SLC6A14

167. thymd transport
   Thymidine [boundary] => Thymidine [cytosol]
   Genes: SLC29A2 or SLC29A1

168. transport of L-Tryptophan into the intestinal cells by ATB0 transporter
   2 Sodium [extracellular space] + Chloride [extracellular space] + L-tryptophan [extracellular space] => 2 Sodium [cytosol] + Chloride [cytosol] + L-tryptophan [cytosol]
   Genes: SLC6A14

169. L-tryptophan transport
   L-tryptophan [boundary] <=> L-tryptophan [cytosol]
   Genes: SLC16A10

170. uptake of uptake of Hexadecanoate by the enterocytes by the enterocytes
   CoA [cytosol] + ATP(4-) [cytosol] + tetradecanoate (n-C14:0) [extracellular space] => AMP [cytosol] + Diphosphate [cytosol] + Tetradecanoyl-CoA (n-C14:0CoA) [cytosol]

171. transport of L-Tyrosine into the intestinal cells by ATB0 transporter
   2 Sodium [extracellular space] + Chloride [extracellular space] + L-tyrosine [extracellular space] => 2 Sodium [cytosol] + Chloride [cytosol] + L-tyrosine [cytosol]
   Genes: SLC6A14

172. urate export from cytosol
   Urate [cytosol] => Urate [boundary]

173. Urea transport via facilitate diffusion
   Urea [boundary] <=> Urea [cytosol]
   Genes: SLC5A1 or SLC14A1 or SLC5A5 or SLC14A2

174. urea, water cotransport
   H2O [boundary] + Urea [boundary] <=> H2O [cytosol] + Urea [cytosol]
   Genes: SLC5A1

175. uridine facilated transport in cytosol
   Uridine [boundary] <=> Uridine [cytosol]
   Genes: SLC29A2 or SLC29A1

176. transport of L-Valine into the intestinal cells by ATB0 transporter
   2 Sodium [extracellular space] + Chloride [extracellular space] + L-valine [extracellular space] => 2 Sodium [cytosol] + Chloride [cytosol] + L-valine [cytosol]
   Genes: SLC6A14

177. efflux of alpha-Tocopherol into the lyphatics in chylomicrons
   H2O [cytosol] + ATP(4-) [cytosol] + (+)-alpha-tocopherol [cytosol] => H+ [cytosol] + ADP [cytosol] + phosphate [cytosol] + (+)-alpha-tocopherol [boundary]
   Genes: ABCA1

178. transport of vit K into lymph
   phylloquinone [cytosol] => phylloquinone [boundary]

179. Xylitol transport via passive diffusion
   xylitol [boundary] <=> xylitol [cytosol]